One subsystem of SRR9220358.asm1 (Gibbons-Lab/2021_microbiome_course_data), a genome-scale metabolic model of an organism or community that the file does not name: 6 reactions and 4 genes.
The model file names no subsystems; reactions are grouped by the subsystem or pathway that their identifiers have in BiGG, VMH, KEGG or MetaCyc, so a group may be only a fragment of its pathway.

- 2-C-methyl-D-erythritol 2,4-cyclodiphosphate + 2 Reduced ferredoxin → 2 Oxidized ferredoxin + H2O + Hmbpp c in the cytosol. HMEDS, encoded by k141_53_249.
- 2 H+ + Hmbpp c + Nicotinamide adenine dinucleotide - reduced → H2O + Isopentenyl diphosphate + Nicotinamide adenine dinucleotide in the cytosol. HMEDR, encoded by k141_62_88.
- Farnesyl diphosphate + 7 Isopentenyl diphosphate → All trans Decaprenyl diphosphate + 7 Diphosphate in the cytosol. Decaprenyl synthase (EC 2.5.1.91), encoded by k141_119_66 or k141_94_185.
- All trans Decaprenyl diphosphate + Isopentenyl diphosphate + H+ → Diphosphate + Undecaprenyl diphosphate in the cytosol. Undecaprenyl-diphosphate synthase, encoded by k141_119_66.
- Geranylgeranyl diphosphate + 7 Isopentenyl diphosphate + H+ → 7 Diphosphate + Undecaprenyl diphosphate in the cytosol. IPDPUDCT, encoded by k141_119_66.
- 2-C-methyl-D-erythritol 2,4-cyclodiphosphate + H+ → 1-hydroxy-2-methyl-2-(E)-butenyl 4-diphosphate + H2O in the cytosol. 2C-methyl-D-erythritol 2,4 cyclodiphosphate dehydratase, encoded by k141_53_249.

Genes: k141_119_66, k141_94_185, k141_62_88, k141_53_249

Subsystem: Polyprenyl Metabolism